Lysine degradation in Planctomyces limnophilus (strain ATCC 43296 / DSM 3776 / IFAM 1008 / 290)
Subsystem of Path2Models BMID000000140690, a genome-scale metabolic model of Planctomyces limnophilus (strain ATCC 43296 / DSM 3776 / IFAM 1008 / 290). It holds 3 reactions and 3 genes.
The model assigns no subsystems; reactions are grouped by the KEGG pathway of their KEGG reaction, so a group may be only a fragment of its pathway. Arrows are two-way because the pipeline did not curate directions.

1. 2-Oxoadipate:lipoamde 2-oxidoreductase(decarboxylating and acceptor-succinylating), EC 1.2.4.2
   2 H(+) + 2-oxoadipate(2-) + Enzyme N6-(lipoyl)lysine <-> CO(2) + [Dihydrolipoyllysine-residue succinyltransferase] S-glutaryldihydrolipoyllysine  (intracellular)
   Genes: Plim_0622

2. Glutaryl-CoA:dihydrolipoamide S-succinyltransferase, EC 2.3.1.61
   dihydrolipoylprotein + glutaryl-CoA(5-) <-> CoA + [Dihydrolipoyllysine-residue succinyltransferase] S-glutaryldihydrolipoyllysine  (intracellular)
   Genes: Plim_0621

3. 4-Trimethylammoniobutanal:NAD+ 1-oxidoreductase, EC 1.2.1.3, 1.2.1.47
   H2O + NAD(+) + 4-trimethylammoniobutanal <-> 2 H(+) + NADH(2-) + 4-(trimethylammonio)butanoate  (intracellular)
   Genes: Plim_1868